Reactions with no subsystem in Azoarcus sp. (strain BH72) (part 3 of 6)
Subsystem of Path2Models BMID000000140289, a genome-scale metabolic model of Azoarcus sp. (strain BH72). It holds 753 reactions and 659 genes.

257. MNXR64025_i, EC 1.1.1.100
   H(+) + a cis,cis-delta17,35-3-oxo-C54:2-[acp] + NADPH ⇌ a cis,cis-delta17,35-3-hydroxyC54:2-[acp] + NADP(+)  (intracellular)
   Genes: MetaCyc_GCO7_1871_MONOMER or MetaCyc_GCO7_4159_MONOMER

258. MNXR24442_i, EC 1.1.1.100
   NADPH + a 3-oxo-behenoyl-[acp] ⇌ NADP(+) + a (R)-3-hydroxybehenoyl-[acp]  (intracellular)
   Genes: MetaCyc_GCO7_1871_MONOMER or MetaCyc_GCO7_4159_MONOMER

259. MNXR64031_i, EC 1.1.1.100
   H(+) + a cis,cis-delta13,25-3-oxo-C44:2-[acp] + NADPH ⇌ a cis,cis-delta13,25-3-hydroxyC44:2-[acp] + NADP(+)  (intracellular)
   Genes: MetaCyc_GCO7_1871_MONOMER or MetaCyc_GCO7_4159_MONOMER

260. MNXR23874_i, EC 1.1.1.100
   H(+) + NADPH + a 3-oxo-dodecanoyl-[acp] ⇌ a (R)-3-hydroxydodecanoyl-[acp] + NADP(+)  (intracellular)

261. MNXR23875_i, EC 4.2.1.59
   H2O + a trans dodec-2-enoyl-[acp] ⇌ a (R)-3-hydroxydodecanoyl-[acp]  (intracellular)

262. MNXR64085_i, EC 1.1.1.100
   H(+) + a cis,cis-delta11,29-3-oxo-C48:2-[acp] + NADPH ⇌ a cis,cis-delta11,29-3-hydroxy C48:2-[acp] + NADP(+)  (intracellular)
   Genes: MetaCyc_GCO7_1871_MONOMER or MetaCyc_GCO7_4159_MONOMER

263. MNXR64017_i, EC 1.1.1.100
   H(+) + a cis,cis-delta15,33-3-oxo-C52:2-[acp] + NADPH ⇌ a cis,cis-delta15,33-3-hydroxy C52:2-[acp] + NADP(+)  (intracellular)
   Genes: MetaCyc_GCO7_1871_MONOMER or MetaCyc_GCO7_4159_MONOMER

264. MNXR21506_i, EC 1.1.1.100
   H(+) + a 3-oxo-glutaryl-[acp] methyl ester + NADPH ⇌ a 3R-hydroxyglutaryl-[acp] methyl ester + NADP(+)  (intracellular)
   Genes: MetaCyc_GCO7_1871_MONOMER or MetaCyc_GCO7_4159_MONOMER

265. MNXR21507_i, EC 4.2.1.59
   a 3R-hydroxyglutaryl-[acp] methyl ester ⇌ an enoylglutaryl-[acp] methyl ester + H2O  (intracellular)

266. MNXR21508_i, EC 1.3.1.10
   H(+) + an enoylglutaryl-[acp] methyl ester + NADPH ⇌ a glutaryl-[acp] methyl ester + NADP(+)  (intracellular)

267. MNXR37413_i, EC 2.3.1.41
   a 3-oxo-pimelyl-[acp] methyl ester + CO(2) + holo-[acyl-carrier protein] ⇌ a glutaryl-[acp] methyl ester + a malonyl-[acp]  (intracellular)

268. MNXR36778_i, EC 2.3.1.179
   a 3-oxo-cis-vaccenoyl-[acp] + CO(2) + holo-[acyl-carrier protein] ⇌ a palmitoleoyl-[acp] + a malonyl-[acp]  (intracellular)

269. MNXR36837_i, EC 2.3.1.41
   CO(2) + a 3-oxoacyl-[acp] + holo-[acyl-carrier protein] ⇌ a 2,3,4-saturated fatty acyl-[acp] + a malonyl-[acp]  (intracellular)

270. MNXR63931_i, EC 2.3.1.51
   a 1,2-diacylglycerol-3-phosphate + holo-[acyl-carrier protein] ⇌ 1-acyl-sn-glycerol 3-phosphate + a 2,3,4-saturated fatty acyl-[acp]  (intracellular)
   Genes: MetaCyc_GCO7_913_MONOMER or MetaCyc_GCO7_1100_MONOMER

271. acyl-ACP:1-acyl-sn-glycerol-3-phosphate 2-O-acyltransferase (MNXR61131_i), EC 2.3.1.51
   a 1,2-diacylglycerol-3-phosphate + holo-[acyl-carrier protein] ⇌ 1-acyl-sn-glycerol 3-phosphate + acyl-[acyl-carrier protein]  (intracellular)
   Genes: MetaCyc_GCO7_913_MONOMER or MetaCyc_GCO7_1100_MONOMER
   KEGG R09381

272. acyl-ACP:sn-glycerol-3-phosphate 1-O-acyltransferase (MNXR61130_i), EC 2.3.1.15
   sn-glycerol 3-phosphate(2-) + acyl-[acyl-carrier protein] ⇌ 1-acyl-sn-glycerol 3-phosphate + holo-[acyl-carrier protein]  (intracellular)
   Genes: MetaCyc_GCO7_1868_MONOMER
   KEGG R09380

273. MNXR37887_i, EC 3.1.2.14
   H2O + a palmitoyl-[acp] ⇌ H(+) + palmitate + holo-[acyl-carrier protein]  (intracellular)

274. MNXR63775_i, EC 3.1.2.14
   H2O + a stearoyl-[acp] ⇌ H(+) + stearate + holo-[acyl-carrier protein]  (intracellular)

275. MNXR38028_i, EC 6.2.1.-
   a trans-keto-meroacyl-AMP + ADP + phosphate + holo-[acyl-carrier protein] ⇌ a trans-keto-C61-meroacyl-[acp] + ATP  (intracellular)
   Genes: MetaCyc_GCO7_1941_MONOMER or MetaCyc_GCO7_3311_MONOMER

276. MNXR38027_i, EC 6.2.1.-
   a cis-keto-meroacyl-AMP + ADP + phosphate + holo-[acyl-carrier protein] ⇌ a cis-keto-C60-meroacyl-[acp] + ATP  (intracellular)
   Genes: MetaCyc_GCO7_1941_MONOMER or MetaCyc_GCO7_3311_MONOMER

277. MNXR38095_i, EC 2.3.1.129
   UDP-N-acetyl-alpha-D-glucosamine(2-) + an (3R)-3-hydroxymyristoyl-[acp] ⇌ UDP-3-O-[(3R)-3-hydroxytetradecanoyl]-N-acetyl-alpha-D-glucosamine + holo-[acyl-carrier protein]  (intracellular)
   Genes: MetaCyc_GCO7_2143_MONOMER

278. MNXR64038_i, EC 2.3.1.41
   a cis-docos-3-enoyl-[acp] + a malonyl-[acp] ⇌ a cis-delta5-3-oxo-C24:1-[acp] + CO(2) + holo-[acyl-carrier protein]  (intracellular)
   Genes: MetaCyc_GCO7_538_MONOMER or MetaCyc_GCO7_1869_MONOMER or MetaCyc_GCO7_1873_MONOMER or MetaCyc_GCO7_4156_MONOMER

279. MNXR64080_i, EC 1.1.1.100
   H(+) + a cis-delta5-3-oxo-C24:1-[acp] + NADPH ⇌ a cis-delta5-3-hydroxyC24:1-[acp] + NADP(+)  (intracellular)
   Genes: MetaCyc_GCO7_1871_MONOMER or MetaCyc_GCO7_4159_MONOMER

280. MNXR23932_i, EC 1.1.1.100
   H(+) + a 3-oxo-stearoyl-[acp] + NADPH ⇌ a (R)-3-hydroxystearoyl-[acp] + NADP(+)  (intracellular)
   Genes: MetaCyc_GCO7_1871_MONOMER or MetaCyc_GCO7_4159_MONOMER

281. MNXR23933_i, EC 4.2.1.59
   a trans-octadec-2-enoyl-[acp] + H2O ⇌ a (R)-3-hydroxystearoyl-[acp]  (intracellular)

282. MNXR64040_i, EC 1.1.1.100
   H(+) + a cis,cis-delta7,19-3-oxo-C38:2-[acp] + NADPH ⇌ a cis,cis-delta7,19-3-hydroxyC38:2-[acp] + NADP(+)  (intracellular)
   Genes: MetaCyc_GCO7_1871_MONOMER or MetaCyc_GCO7_4159_MONOMER

283. MNXR23878_i, EC 1.1.1.100
   H(+) + NADPH + a 3-oxo-myristoyl-[acp] ⇌ NADP(+) + an (3R)-3-hydroxymyristoyl-[acp]  (intracellular)
   Genes: MetaCyc_GCO7_1871_MONOMER or MetaCyc_GCO7_4159_MONOMER

284. MNXR23879_i, EC 4.2.1.59
   H2O + a trans tetradec-2-enoyl-[acp] ⇌ an (3R)-3-hydroxymyristoyl-[acp]  (intracellular)

285. MNXR38093_i, EC 2.3.1.191
   H(+) + UDP-2,3-bis(3-hydroxytetradecanoyl)-D-glucosamine(2-) + holo-[acyl-carrier protein] ⇌ UDP-3-O-[(3R)-3-hydroxytetradecanoyl]-D-glucosamine(1-) + an (3R)-3-hydroxymyristoyl-[acp]  (intracellular)
   Genes: MetaCyc_GCO7_2145_MONOMER

286. MNXR63284_i, EC 1.1.1.36
   H(+) + NADPH + acetoacetyl-CoA ⇌ (R)-3-hydroxybutanoyl-CoA(4-) + NADP(+)  (intracellular)
   Genes: MetaCyc_GCO7_1268_MONOMER or MetaCyc_GCO7_1269_MONOMER

287. R9-RXN
   (R)-3-hydroxybutanoyl-CoA(4-) ⇌ crotonoyl-CoA(4-) + H2O  (intracellular)
   Genes: MetaCyc_GCO7_313_MONOMER or MetaCyc_GCO7_546_MONOMER or MetaCyc_GCO7_714_MONOMER or MetaCyc_GCO7_716_MONOMER or MetaCyc_GCO7_1036_MONOMER or MetaCyc_GCO7_1942_MONOMER or MetaCyc_GCO7_2173_MONOMER or MetaCyc_GCO7_2178_MONOMER or MetaCyc_GCO7_2744_MONOMER or MetaCyc_GCO7_3288_MONOMER or MetaCyc_GCO7_3301_MONOMER or MetaCyc_GCO7_3314_MONOMER or MetaCyc_GCO7_4102_MONOMER

288. MNXR63991_i, EC 2.3.1.-
   CoA + a poly-β-hydroxybutyrate ⇌ (R)-3-hydroxybutanoyl-CoA(4-) + a poly-β-hydroxybutyrate  (intracellular)
   Genes: MetaCyc_GCO7_635_MONOMER or MetaCyc_GCO7_1596_MONOMER

289. MNXR61633_i, EC 3.1.1.75
   (R)-3-hydroxybutanoate + a poly-β-hydroxybutyrate ⇌ H2O + a poly-β-hydroxybutyrate  (intracellular)
   Genes: MetaCyc_GCO7_297_MONOMER

290. BHBDCLOS-RXN
   (R)-3-hydroxybutanoyl-CoA(4-) + NAD(+) ⇌ acetoacetyl-CoA + NADH(2-) + H(+)  (intracellular)
   Genes: MetaCyc_GCO7_1268_MONOMER or MetaCyc_GCO7_1269_MONOMER

291. MNXR61851_i, EC 2.3.1.9
   CoA + acetoacetyl-CoA ⇌ 2 acetyl-CoA(4-)  (intracellular)
   Genes: MetaCyc_GCO7_710_MONOMER or MetaCyc_GCO7_715_MONOMER or MetaCyc_GCO7_2418_MONOMER

292. RXN-9943
   spermidine(3+) + acetyl-CoA(4-) ⇌ N(1)-acetylspermidine + H(+) + CoA  (intracellular)

293. MNXR4886_i, EC 2.3.1.57
   H(+) + CoA + N(1)-acetylspermidine ⇌ spermidine(3+) + acetyl-CoA(4-)  (intracellular)

294. MNXR63213_i, EC 2.3.1.174
   CoA + 3-oxoadipyl-CoA(5-) ⇌ acetyl-CoA(4-) + succinyl-CoA  (intracellular)
   Genes: MetaCyc_GCO7_556_MONOMER or MetaCyc_GCO7_2743_MONOMER or MetaCyc_GCO7_3304_MONOMER

295. MNXR61980_i, EC 2.3.1.46
   CoA + O-succinyl-L-homoserinate(1-) ⇌ L-homoserine zwitterion + succinyl-CoA  (intracellular)

296. MNXR62033_i, EC 5.4.99.2
   (R)-methylmalonyl-CoA ⇌ succinyl-CoA  (intracellular)
   Genes: MetaCyc_GCO7_931_MONOMER or MetaCyc_GCO7_942_MONOMER

297. MNXR64187_i, EC 6.2.1.5
   ADP + phosphate + succinyl-CoA ⇌ CoA + succinate(2-) + ATP  (intracellular)
   Genes: MetaCyc_GCO7_3577_MONOMER or MetaCyc_GCO7_3578_MONOMER

298. MNXR52112_i, EC 1.3.5.4
   succinate(2-) + a menaquinone ⇌ a menaquinol + fumarate(2-)  (intracellular)

299. MNXR22505_i, EC 4.3.2.1
   L-canavanine + fumarate(2-) ⇌ canavaninosuccinate  (intracellular)
   Genes: MetaCyc_GCO7_1235_MONOMER

300. MNXR20784_i, EC 6.3.4.5
   H(+) + canavaninosuccinate + diphosphate(3-) + AMP ⇌ O-ureidohomoserine + ATP + L-aspartate(1-)  (intracellular)
   Genes: MetaCyc_GCO7_2432_MONOMER

301. MNXR23556_i, EC 2.1.3.-
   carbamoyl phosphate(2-) + L-canaline ⇌ O-ureidohomoserine + phosphate  (intracellular)
   Genes: MetaCyc_GCO7_2433_MONOMER

302. MNXR55084_i, EC 1.4.3.-, 1.4.3.16
   H(+) + succinate(2-) + Iminoaspartate ⇌ L-aspartate(1-) + fumarate(2-)  (intracellular)
   Genes: MetaCyc_GCO7_1875_MONOMER

303. TDPFUCACTRANS-RXN.c (MNXR38079_i), EC 2.3.1.-, 2.3.1.210
   H(+) + CoA + dTDP-4-acetamido-4,6-dideoxy-D-galactose ⇌ dTDP-4-amino-4,6-dideoxy-D-galactose + acetyl-CoA(4-)  (intracellular)
   KEGG R10142

304. Acetyl-CoA:N-hydroxyarylamine O-acetyltransferase (MNXR60760_i), EC 2.3.1.118
   CoA + N-acetoxyarylamine ⇌ an N-hydroxy-arylamine + acetyl-CoA(4-)  (intracellular)
   Genes: MetaCyc_GCO7_588_MONOMER
   KEGG R08386

305. MNXR1597_i, EC 2.3.1.57, 2.6.1.29
   H(+) + CoA + N(1)-acetylsperminium(3+) ⇌ acetyl-CoA(4-) + spermine(4+)  (intracellular)

306. MNXR61995_i, EC 2.3.1.16
   CoA + 3-oxo-fatty acyl-CoA(4-) ⇌ acetyl-CoA(4-) + a 2,3,4-saturated fatty acyl CoA  (intracellular)
   Genes: MetaCyc_GCO7_639_MONOMER or MetaCyc_GCO7_556_MONOMER or MetaCyc_GCO7_2743_MONOMER or MetaCyc_GCO7_3304_MONOMER

307. MNXR64197_i, EC 3.1.2.2
   H2O + a 2,3,4-saturated fatty acyl CoA ⇌ H(+) + CoA + a 2,3,4-saturated fatty acid  (intracellular)
   Genes: MetaCyc_GCO7_712_MONOMER

308. MNXR61858_i, EC 6.2.1.3
   diphosphate(3-) + AMP + a 2,3,4-saturated fatty acyl CoA ⇌ CoA + ATP + a 2,3,4-saturated fatty acid  (intracellular)
   Genes: MetaCyc_GCO7_1941_MONOMER or MetaCyc_GCO7_3417_MONOMER or MetaCyc_GCO7_1279_MONOMER or MetaCyc_GCO7_2745_MONOMER or MetaCyc_GCO7_3491_MONOMER

309. RXN-11025
   fatty acid anion + CoA + ATP ⇌ a 2,3,4-saturated fatty acyl CoA + AMP + diphosphate(3-)  (intracellular)
   Genes: MetaCyc_GCO7_1279_MONOMER or MetaCyc_GCO7_2745_MONOMER or MetaCyc_GCO7_3491_MONOMER

310. MNXR55232_i
   2-Amino-4-hydroxy-6-hydroxymethyl-7,8-dihydropteridine diphosphate + 4-(β-D-ribofuranosyl)aminobenzene-5'-phosphate ⇌ 2 H(+) + diphosphate(3-) + 7,8-H2pterin-6-yl-methyl-4-(β-D-ribofuranosyl)aminobenzene 5'-phosphate  (intracellular)
   Genes: MetaCyc_GCO7_1634_MONOMER

311. diphosphate phosphohydrolase (MNXR4373_i), EC 3.6.1.1
   H(+) + 2 phosphate ⇌ diphosphate(3-) + H2O  (intracellular)
   Genes: MetaCyc_GCO7_1604_MONOMER
   KEGG R00004

312. MNXR63945_i, EC 3.1.7.2
   H(+) + diphosphate(3-) + GTP ⇌ H(+) + guanosine 3'-diphosphate 5'-triphosphate + H2O  (intracellular)
   Genes: MetaCyc_GCO7_4196_MONOMER

313. MNXR9544_i, EC 4.1.99.18
   diphosphate(3-) + precursor Z ⇌ GTP  (intracellular)
   Genes: MetaCyc_GCO7_3070_MONOMER

314. RXN-10968
   1-(5-phospho-D-ribosyl)-ATP + diphosphate(3-) ⇌ ATP + 5-phosphoribosyl diphosphate  (intracellular)
   Genes: MetaCyc_GCO7_1063_MONOMER

315. MNXR14612_i, EC 2.7.7.48, 2.7.7.6
   diphosphate(3-) + RNA ⇌ RNA + ribonucleoside triphosphate  (intracellular)
   Genes: MetaCyc_GCO7_750_MONOMER or MetaCyc_GCO7_3636_MONOMER or MetaCyc_GCO7_3668_MONOMER or MetaCyc_GCO7_3669_MONOMER or MetaCyc_GCO7_4197_MONOMER or MetaCyc_GCO7_2286_MONOMER

316. MNXR17217_i, EC 2.7.7.56, 2.7.7.8
   RNA + ribonucleoside diphosphate ⇌ RNA + phosphate  (intracellular)
   Genes: MetaCyc_GCO7_4208_MONOMER or MetaCyc_GCO7_2349_MONOMER

317. ATP:nucleoside-diphosphate phosphotransferase (MNXR8314_i), EC 2.7.4.6
   H(+) + ATP + ribonucleoside diphosphate ⇌ ribonucleoside triphosphate + ADP  (intracellular)
   Genes: MetaCyc_GCO7_1169_MONOMER
   KEGG R00331

318. MNXR63849_i, EC 2.7.7.43
   H(+) + diphosphate(3-) + CMP-N-acetyl-beta-neuraminate ⇌ CTP(3-) + N-acetylneuraminate  (intracellular)

319. MNXR62044_i, EC 2.5.1.56
   H2O + N-acetyl-alpha-D-mannosamine + phosphoenolpyruvate ⇌ phosphate + N-acetylneuraminate  (intracellular)

320. MNXR9881_i, EC 3.6.1.5
   2 H2O + CTP(3-) ⇌ H(+) + 2 H(+) + CMP + 2 phosphate  (intracellular)

321. MNXR24844_i, EC 2.7.7.72
   ATP + a tRNA precursor + 2 CTP(3-) ⇌ 3 diphosphate(3-) + a tRNA containing a 3' CCA end  (intracellular)
   Genes: MetaCyc_GCO7_739_MONOMER or MetaCyc_GCO7_2795_MONOMER

322. MNXR24870_i, EC 2.7.7.59
   diphosphate(3-) + a uridylylated PII protein ⇌ a PII protein + UTP (3-)  (intracellular)
   Genes: MetaCyc_GCO7_2157_MONOMER

323. MNXR14429_i, EC 3.1.3.2, 3.6.1.29, 3.6.1.5
   H(+) + 2 H(+) + UMP(2-) + 2 phosphate ⇌ UTP (3-) + 2 H2O  (intracellular)

324. MNXR19589_i, EC 2.7.7.64
   diphosphate(3-) + UDP-sugar ⇌ UTP (3-) + a sugar-1-phosphate  (intracellular)

325. MNXR24364_i
   H2O + an oxidized flavodoxin + dUTP(3-) ⇌ UTP (3-) + a reduced flavodoxin  (intracellular)

326. MNXR49917_i, EC 1.97.1.4
   S-adenosyl-L-methionine + a reduced flavodoxin + a [formate C acetyltransferase]-glycine ⇌ a [formate C acetyltransferase]-glycin -2-yl radical + a flavodoxin semiquinone + 5'-deoxyadenosine + L-methionine zwitterion  (intracellular)
   Genes: MetaCyc_GCO7_1922_MONOMER

327. S-adenosyl-L-methionine:fluoride adenosyltransferase (MNXR8095_i), EC 2.5.1.63
   5'-deoxy-5'-fluoroadenosine + L-methionine zwitterion ⇌ S-adenosyl-L-methionine + fluoride  (intracellular)
   KEGG R09637

328. R02857 (MNXR9911_i), EC 3.8.1.3
   H(+) + glycolate + fluoride ⇌ fluoroacetate + H2O  (intracellular)
   Genes: MetaCyc_GCO7_293_MONOMER
   KEGG R02857

329. fluoroacetaldehyde:NAD+ oxidoreductase (MNXR8037_i), EC 1.2.1.69
   H2O + fluoroacetaldehyde + NAD(+) ⇌ 2 H(+) + NADH(2-) + fluoroacetate  (intracellular)
   KEGG R07156

330. MNXR22689_i, EC 1.1.1.1
   H(+) + NADH(2-) + 3-indoleglycolaldehyde ⇌ NAD(+) + indole-3-glycol  (intracellular)
   Genes: MetaCyc_GCO7_358_MONOMER or MetaCyc_GCO7_2217_MONOMER or MetaCyc_GCO7_2945_MONOMER or MetaCyc_GCO7_3426_MONOMER or MetaCyc_GCO7_3562_MONOMER

331. MNXR62111_i, EC 1.1.1.327
   H(+) + NADH(2-) + (1R,4R)-bornane-2,5-dione ⇌ (+)-exo-5-hydroxycamphor + NAD(+)  (intracellular)
   Genes: MetaCyc_GCO7_358_MONOMER or MetaCyc_GCO7_2217_MONOMER or MetaCyc_GCO7_2945_MONOMER or MetaCyc_GCO7_3426_MONOMER or MetaCyc_GCO7_3562_MONOMER

332. MNXR22908_i, EC 1.1.1.1
   H(+) + NADH(2-) + 2-methylbutanal ⇌ 2-methylbutan-1-ol + NAD(+)  (intracellular)
   Genes: MetaCyc_GCO7_358_MONOMER or MetaCyc_GCO7_2217_MONOMER or MetaCyc_GCO7_2945_MONOMER or MetaCyc_GCO7_3426_MONOMER or MetaCyc_GCO7_3562_MONOMER

333. MNXR64215_i, EC 1.1.1.-
   H2O + 2 NAD(+) + UDP-N-acetyl-alpha-D-mannosamine ⇌ 3 H(+) + 2 NADH(2-) + UDP-N-acetyl-beta-D-mannosaminouronate  (intracellular)

334. MNXR56888_i, EC 2.4.1.180
   H(+) + UDP + beta-D-ManNAcA-(1->4)-alpha-D-GlcNAc-1-diphospho-ditrans,octacis-undecaprenol ⇌ N-acetyl-D-glucosaminyldiphospho-ditrans,octacis-undecaprenol + UDP-N-acetyl-beta-D-mannosaminouronate  (intracellular)

335. UDP-N-acetyl-D-glucosamine:undecaprenyl-phosphate N-acetyl-D-glucosamine phosphotransferase (MNXR39721_i), EC 2.7.8.33
   UDP-N-acetyl-alpha-D-glucosamine(2-) + ditrans,octacis-undecaprenyl phosphate ⇌ N-acetyl-D-glucosaminyldiphospho-ditrans,octacis-undecaprenol + UMP(2-)  (intracellular)
   KEGG R08856

336. MNXR62269_i, EC 2.7.8.-
   UDP-N-acetylmuramoyl-L-alanyl-D-glutamyl-6-carboxy-L-lysyl-D-alanyl-D-alanine + trans,octacis-decaprenyl phosphate ⇌ N-acetylmuramoyl-pentapeptide-diphospho-decaprenol + UMP(2-)  (intracellular)
   Genes: MetaCyc_GCO7_1127_MONOMER

337. MNXR62270_i, EC 2.4.1.227
   H(+) + N-acetylglucosamine--N-acetylmuramyl-(pentapeptide) pyrophosphoryl-decaprenol + UDP ⇌ N-acetylmuramoyl-pentapeptide-diphospho-decaprenol + UDP-N-acetyl-alpha-D-glucosamine(2-)  (intracellular)
   Genes: MetaCyc_GCO7_1130_MONOMER

338. MNXR61529_i, EC 2.4.1.141
   H(+) + an (N-acetylglucosaminyl)2-diphosphodolichol + UDP ⇌ an N-acetylglucosaminyl-diphosphodolichol + UDP-N-acetyl-alpha-D-glucosamine(2-)  (intracellular)
   Genes: MetaCyc_GCO7_1321_MONOMER

339. MNXR62354_i, EC 2.4.1.227
   H(+) + N-acetylmuramoyl-L-alanyl-D-glutamyl-L-lysyl-D-alanine-diphosphoundecaprenyl-N-acetylglucosamine + UDP ⇌ N-acetylmuramoyl-L-alanyl-γ-D-glutamyl-L-lysyl- D-alanyl-diphosphoundecaprenol + UDP-N-acetyl-alpha-D-glucosamine(2-)  (intracellular)
   Genes: MetaCyc_GCO7_1130_MONOMER

340. MNXR37391_i, EC 2.7.8.13
   ditrans,octacis-undecaprenyl phosphate + UDP-N-acetylmuramoyl-L-alanyl-γ-D-glutamyl-L-lysyl-D-alanine ⇌ N-acetylmuramoyl-L-alanyl-γ-D-glutamyl-L-lysyl- D-alanyl-diphosphoundecaprenol + UMP(2-)  (intracellular)
   Genes: MetaCyc_GCO7_1127_MONOMER

341. MNXR36198_i, EC 2.7.8.13
   UDP-N-acetylmuramoyl-L-alanyl-gamma-D-glutamyl-L-lysyl-D-alanyl-D-alanine(3-) + ditrans,octacis-undecaprenyl phosphate ⇌ undecaprenyldiphosphonato-N-acetylmuramoyl-L-alanyl-D-gamma-glutamyl-L-lysyl-D-alanyl-D-alanine + UMP(2-)  (intracellular)
   Genes: MetaCyc_GCO7_1127_MONOMER

342. MNXR21100_i, EC 1.1.1.1
   H(+) + NADH(2-) + 3-methoxy-4-hydroxyphenylglycolaldehyde ⇌ 3-methoxy-4-hydroxyphenylglycol + NAD(+)  (intracellular)
   Genes: MetaCyc_GCO7_358_MONOMER or MetaCyc_GCO7_2217_MONOMER or MetaCyc_GCO7_2945_MONOMER or MetaCyc_GCO7_3426_MONOMER or MetaCyc_GCO7_3562_MONOMER

343. MNXR22693_i, EC 1.1.1.-
   H(+) + NADH(2-) + indole-3-glyoxal ⇌ indole-3-ketol + NAD(+)  (intracellular)
   Genes: MetaCyc_GCO7_358_MONOMER or MetaCyc_GCO7_2217_MONOMER or MetaCyc_GCO7_2945_MONOMER or MetaCyc_GCO7_3426_MONOMER or MetaCyc_GCO7_3562_MONOMER

344. MNXR5767_i, EC 1.1.1.-, 1.1.1.41
   H(+) + NADH(2-) + oxalatosuccinate(3-) ⇌ D-threo-isocitrate(3-) + NAD(+)  (intracellular)
   Genes: MetaCyc_GCO7_1392_MONOMER or MetaCyc_GCO7_1393_MONOMER

345. MNXR444_i, EC 4.2.1.3
   H2O + cis-aconitate(3-) ⇌ D-threo-isocitrate(3-)  (intracellular)
   Genes: MetaCyc_GCO7_1779_MONOMER or MetaCyc_GCO7_1780_MONOMER

346. MNXR5632_i, EC 1.1.1.-, 1.1.1.42
   H(+) + oxalatosuccinate(3-) + NADPH ⇌ D-threo-isocitrate(3-) + NADP(+)  (intracellular)
   Genes: MetaCyc_GCO7_1392_MONOMER or MetaCyc_GCO7_1393_MONOMER

347. MNXR64059_i, EC 1.1.1.100
   H(+) + a cis,cis-delta19,37-3-oxo-C56:2-[acp] + NADPH ⇌ a cis,cis-delta19,37-3-hydroxy-C56:2-[acp] + NADP(+)  (intracellular)
   Genes: MetaCyc_GCO7_1871_MONOMER or MetaCyc_GCO7_4159_MONOMER

348. MNXR23861_i, EC 1.1.1.100
   H(+) + NADPH + an acetoacetyl-[acp] ⇌ NADP(+) + a (R)-3-hydroxybutanoyl-[acp]  (intracellular)
   Genes: MetaCyc_GCO7_1871_MONOMER or MetaCyc_GCO7_4159_MONOMER

349. MNXR20006_i, EC 4.2.1.59
   H2O + a crotonyl-[acp] ⇌ a (R)-3-hydroxybutanoyl-[acp]  (intracellular)

350. MNXR64024_i, EC 1.1.1.100
   H(+) + a cis,cis-delta5,23-3-oxo-C42:2-[acp] + NADPH ⇌ a cis,cis-delta5,23-3-hydroxyC42:2-[acp] + NADP(+)  (intracellular)
   Genes: MetaCyc_GCO7_1871_MONOMER or MetaCyc_GCO7_4159_MONOMER

351. MNXR64065_i, EC 1.1.1.100
   H(+) + a cis,cis-delta15,27-3-oxo-C46:2-[acp] + NADPH ⇌ a cis,cis-delta15,27-3-hydroxyC46:2-[acp] + NADP(+)  (intracellular)
   Genes: MetaCyc_GCO7_1871_MONOMER or MetaCyc_GCO7_4159_MONOMER

352. MNXR20965_i, EC 1.1.1.100
   H(+) + a 3-oxo-cis-Δ7-tetradecenoyl-[acp] + NADPH ⇌ a 3R-hydroxy cis Δ7-tetradecenoyl-[acp] + NADP(+)  (intracellular)
   Genes: MetaCyc_GCO7_1871_MONOMER or MetaCyc_GCO7_4159_MONOMER

353. MNXR20966_i, EC 4.2.1.59
   a 3R-hydroxy cis Δ7-tetradecenoyl-[acp] ⇌ a trans-Δ3-cis-Δ7-tetradecenoyl-[acp] + H2O  (intracellular)

354. MNXR20967_i, EC 1.3.1.10
   H(+) + a trans-Δ3-cis-Δ7-tetradecenoyl-[acp] + NADPH ⇌ a cis-Δ7-tetradecenoyl-[acp] + NADP(+)  (intracellular)

355. MNXR37316_i, EC 2.3.1.41
   a 3-oxo-cis-Δ9-hexadecenoyl-[acp] + CO(2) + holo-[acyl-carrier protein] ⇌ a cis-Δ7-tetradecenoyl-[acp] + a malonyl-[acp]  (intracellular)

356. MNXR61508_i, EC 2.3.1.41
   CO(2) + a 3-oxoacyl-[acp] + holo-[acyl-carrier protein] ⇌ a malonyl-[acp] + acyl-[acyl-carrier protein]  (intracellular)
   Genes: MetaCyc_GCO7_530_MONOMER or MetaCyc_GCO7_538_MONOMER or MetaCyc_GCO7_1869_MONOMER or MetaCyc_GCO7_1873_MONOMER or MetaCyc_GCO7_4156_MONOMER

357. MNXR64033_i, EC 2.3.1.41
   a cis-delta7-C26:1-[acp] + a malonyl-[acp] ⇌ a cis-delta9-3-oxo-C28:1-[acp] + CO(2) + holo-[acyl-carrier protein]  (intracellular)
   Genes: MetaCyc_GCO7_538_MONOMER or MetaCyc_GCO7_1869_MONOMER or MetaCyc_GCO7_1873_MONOMER or MetaCyc_GCO7_4156_MONOMER

358. MNXR37414_i, EC 2.3.1.47
   H(+) + a pimelyl-[acp] + L-alanine zwitterion ⇌ 8-amino-7-oxononanoic acid zwitterion + CO(2) + holo-[acyl-carrier protein]  (intracellular)
   Genes: MetaCyc_GCO7_2135_MONOMER

359. MNXR38026_i, EC 6.2.1.-
   a trans-methoxy-meroacyl-AMP + ADP + phosphate + holo-[acyl-carrier protein] ⇌ a trans-methoxy-C60-meroacyl-[acp] + ATP  (intracellular)
   Genes: MetaCyc_GCO7_1941_MONOMER or MetaCyc_GCO7_3311_MONOMER

360. MNXR24497_i, EC 2.1.1.-
   a trans-methoxy-C60-meroacyl-[acp] ⇌ a trans-delta18-37-hydroxy-38-methyl-C58:1-[acp]  (intracellular)
   Genes: MetaCyc_GCO7_1202_MONOMER or MetaCyc_GCO7_3556_MONOMER

361. MNXR64009_i, EC 2.3.1.41
   a cis-delta17-C36:1-[acp] + a malonyl-[acp] ⇌ a cis-delta19-3-oxo-C38:1-[acp] + CO(2) + holo-[acyl-carrier protein]  (intracellular)
   Genes: MetaCyc_GCO7_538_MONOMER or MetaCyc_GCO7_1869_MONOMER or MetaCyc_GCO7_1873_MONOMER or MetaCyc_GCO7_4156_MONOMER

362. MNXR64012_i, EC 1.1.1.100
   H(+) + a cis-delta19-3-oxo-C38:1-[acp] + NADPH ⇌ a cis-delta19-3-hydroxyC38:1-[acp] + NADP(+)  (intracellular)
   Genes: MetaCyc_GCO7_1871_MONOMER or MetaCyc_GCO7_4159_MONOMER

363. MNXR21510_i, EC 1.1.1.100
   H(+) + a 3-oxo-pimelyl-[acp] methyl ester + NADPH ⇌ a 3R-hydroxypimelyl-[acp] methyl ester + NADP(+)  (intracellular)
   Genes: MetaCyc_GCO7_1871_MONOMER or MetaCyc_GCO7_4159_MONOMER

364. MNXR21511_i, EC 4.2.1.59
   a 3R-hydroxypimelyl-[acp] methyl ester ⇌ an enoylpimelyl-[acp] methyl ester + H2O  (intracellular)

365. MNXR21512_i, EC 1.3.1.10
   H(+) + an enoylpimelyl-[acp] methyl ester + NADPH ⇌ a pimelyl-[acp] methyl ester + NADP(+)  (intracellular)

366. MNXR21513_i, EC 3.1.1.85
   H(+) + a pimelyl-[acp] + methanol ⇌ a pimelyl-[acp] methyl ester + H2O  (intracellular)

367. MNXR64043_i, EC 1.1.1.100
   H(+) + a cis-delta21-3-oxo-C40:1-[acp] + NADPH ⇌ a cis-delta21-3-hydroxyC40:1-[acp] + NADP(+)  (intracellular)
   Genes: MetaCyc_GCO7_1871_MONOMER or MetaCyc_GCO7_4159_MONOMER

368. MNXR64074_i, EC 1.1.1.100
   H(+) + a cis,cis-delta21,39-3-oxo-C58:2-[acp] + NADPH ⇌ a cis,cis-delta21,39-3-hydroxyC58:2-[acp] + NADP(+)  (intracellular)
   Genes: MetaCyc_GCO7_1871_MONOMER or MetaCyc_GCO7_4159_MONOMER

369. MNXR3146_i, EC 1.1.1.86
   H(+) + (S)-2-hydroxy-2-ethyl-3-oxobutanoate + NADPH ⇌ (2R,3R)-2,3-dihydroxy-3-methylpentanoate + NADP(+)  (intracellular)
   Genes: MetaCyc_GCO7_3401_MONOMER

370. MNXR64037_i, EC 1.1.1.100
   H(+) + a cis,cis-delta9,21-3-oxo-C40:2-[acp] + NADPH ⇌ a cis,cis-delta9,21-3-hydroxyC40:2-[acp] + NADP(+)  (intracellular)
   Genes: MetaCyc_GCO7_1871_MONOMER or MetaCyc_GCO7_4159_MONOMER

371. MNXR64052_i, EC 1.1.1.100
   H(+) + a cis-delta7-3-oxo-C26:1-[acp] + NADPH ⇌ a cis-delta7-3-hydroxyC26:1-[acp] + NADP(+)  (intracellular)
   Genes: MetaCyc_GCO7_1871_MONOMER or MetaCyc_GCO7_4159_MONOMER

372. MNXR63372_i, EC 1.1.1.330
   H(+) + NADPH + a very-long-chain oxoacyl-CoA ⇌ NADP(+) + a very-long-chain (3R)-3-hydroxyacyl-CoA  (intracellular)
   Genes: MetaCyc_GCO7_1268_MONOMER or MetaCyc_GCO7_1269_MONOMER

373. MNXR23871_i, EC 1.1.1.100
   H(+) + NADPH + a 3-oxo-decanoyl-[acp] ⇌ NADP(+) + an (R)-3-hydroxydecanoyl-[acp]  (intracellular)

374. MNXR20342_i, EC 4.2.1.59
   H2O + a trans-Δ2-decenoyl-[acp] ⇌ an (R)-3-hydroxydecanoyl-[acp]  (intracellular)

375. FABAUNSATDEHYDR-RXN
   an (R)-3-hydroxydecanoyl-[acp] ⇌ a trans-Δ2-decenoyl-[acp] + H2O  (intracellular)

376. MNXR23951_i, EC 1.3.1.9
   H(+) + NADH(2-) + a trans-Δ2-decenoyl-[acp] ⇌ a decanoyl-[acp] + NAD(+)  (intracellular)
   Genes: MetaCyc_GCO7_1815_MONOMER or MetaCyc_GCO7_2376_MONOMER

377. MNXR37883_i, EC 2.3.1.41
   CO(2) + a 3-oxo-dodecanoyl-[acp] + holo-[acyl-carrier protein] ⇌ a decanoyl-[acp] + a malonyl-[acp]  (intracellular)

378. MNXR63795_i, EC 2.3.1.41
   H(+) + a decanoyl-[acp] + malonyl-CoA ⇌ CoA + CO(2) + a 3-oxo-dodecanoyl-[acp]  (intracellular)
   Genes: MetaCyc_GCO7_538_MONOMER or MetaCyc_GCO7_1869_MONOMER or MetaCyc_GCO7_1873_MONOMER or MetaCyc_GCO7_4156_MONOMER

379. MNXR63796_i, EC 2.3.1.41
   H(+) + a dodecanoyl-[acp] + malonyl-CoA ⇌ CoA + CO(2) + a 3-oxo-myristoyl-[acp]  (intracellular)
   Genes: MetaCyc_GCO7_538_MONOMER or MetaCyc_GCO7_1869_MONOMER or MetaCyc_GCO7_1873_MONOMER or MetaCyc_GCO7_4156_MONOMER

380. MNXR37884_i, EC 2.3.1.41
   CO(2) + a 3-oxo-myristoyl-[acp] + holo-[acyl-carrier protein] ⇌ a dodecanoyl-[acp] + a malonyl-[acp]  (intracellular)

381. MNXR62388_i, EC 2.3.1.180
   a 3-oxo-glutaryl-[acp] methyl ester + CoA + CO(2) ⇌ a malonyl-[acp] + malonyl-CoA methyl ester  (intracellular)

382. MNXR64084_i, EC 2.3.1.41
   a cis-delta15-C34:1-[acp] + a malonyl-[acp] ⇌ a cis-delta17-3-oxo-C36:1-[acp] + CO(2) + holo-[acyl-carrier protein]  (intracellular)
   Genes: MetaCyc_GCO7_538_MONOMER or MetaCyc_GCO7_1869_MONOMER or MetaCyc_GCO7_1873_MONOMER or MetaCyc_GCO7_4156_MONOMER

383. MNXR64086_i, EC 1.1.1.100
   H(+) + a cis-delta17-3-oxo-C36:1-[acp] + NADPH ⇌ a cis-delta17-3-hydroxyC36:1-[acp] + NADP(+)  (intracellular)
   Genes: MetaCyc_GCO7_1871_MONOMER or MetaCyc_GCO7_4159_MONOMER

384. MNXR64073_i, EC 1.1.1.100
   H(+) + a cis,cis-delta9,27-3-oxo-C46:2-[acp] + NADPH ⇌ a cis,cis-delta9,27-3-hydroxyC46:2-[acp] + NADP(+)  (intracellular)
   Genes: MetaCyc_GCO7_1871_MONOMER or MetaCyc_GCO7_4159_MONOMER

385. MNXR64051_i, EC 1.1.1.100
   H(+) + a cis-delta15-3-oxo-C34:1-[acp] + NADPH ⇌ a cis-delta15-3-hydroxyC34:1-[acp] + NADP(+)  (intracellular)
   Genes: MetaCyc_GCO7_1871_MONOMER or MetaCyc_GCO7_4159_MONOMER

386. 2-dehydro-D-gluconate:NADP+ 2-oxidoreductase (MNXR1609_i), EC 1.1.1.274
   H(+) + NADPH + 2,5-didehydro-D-gluconate ⇌ NADP(+) + 2-dehydro-D-gluconate  (intracellular)
   Genes: MetaCyc_GCO7_3876_MONOMER
   KEGG R05823